filtered-Reactions.tbl (DriesClose/Validation-PaRMMoSaHN): spermine and spermidine degradation I
Organism: an organism or community that the file does not name
5 reactions and 1 gene.

reaction | equation | compartment | EC | gene rule | PMID
acetyl-CoA:putrescine N-acetyltransferase | Acetyl-CoA + Putrescine → H+ + CoA + N-Acetylputrescine | cytosol | 2.3.1.57 | MAHDIM_09100 | -
Spermidine acetyltransferase | Acetyl-CoA + Spermidine → H+ + CoA + N1-Acetylspermidine | cytosol | 2.3.1.57 | MAHDIM_09100 | -
Spermidine acetyltransferase (N8) | Acetyl-CoA + Spermidine → H+ + CoA + N8-Acetylspermidine | cytosol | 2.3.1.57 | MAHDIM_09100 | -
diamine transaminase | Acetyl-CoA + Spermine → H+ + CoA + N1-Acetylspermine | cytosol | 2.3.1.57 | MAHDIM_09100 | -
Spermidine acetyltransferase (spermine) | 2 Acetyl-CoA + Spermine → 2 H+ + 2 CoA + N1,N12-Diacetylspermine | cytosol | 2.3.1.57 | MAHDIM_09100 | -